Transport in Corynebacterium glutamicum ATCC 13032
Subsystem of iCW773_psilocybin (27410/group-assignment-2021-Group-13-Psilocybin-production-in-Corynebacterium-glutamicum), a genome-scale metabolic model of Corynebacterium glutamicum ATCC 13032. It holds 14 reactions and 1 gene.
The model file names no subsystems; reactions are grouped by the subsystem or pathway that their identifiers have in BiGG, VMH, KEGG or MetaCyc, so a group may be only a fragment of its pathway.

1. PTS system, sucrose_Specific IIA component (SUCptsp)
   H2O [cytosol] + Sucrose [extracellular space] → D_Fructose 6-phosphate [cytosol] + D_Glucose 6-phosphate [cytosol]
   Genes: cg3365 Closed in the default model.

2. adenosine transport in via proton symport, reversible (ADNt2rpp)
   Adenosine [cytosol] + H+ [cytosol] → Adenosine [extracellular space] + H+ [extracellular space]

3. biotin-carboxyL_carrier-protein:carbon_Dioxide ligase (ADP-forming) (BCCPE)
   ATP [cytosol] + Holo-[carboxylase] [extracellular space] + Bicarbonate [cytosol] → ADP [cytosol] + Carboxybiotin-carboxyL_carrier protein [cytosol] + H+ [cytosol] + Phosphate [cytosol] Closed in the default model.

4. inosine transport in via proton symport, reversible (INSt2rpp)
   H+ [extracellular space] + Inosine [extracellular space] ⇌ H+ [cytosol] + Inosine [cytosol]

5. L_proline transport out via proton antiport (PROt3pp)
   H+ [extracellular space] + L_Proline [cytosol] → H+ [cytosol] + L_Proline [extracellular space]

6. L_trp transport via ABC system (TRPabcpp)
   ATP [cytosol] + H2O [cytosol] + L_Tryptophan [extracellular space] → ADP [cytosol] + H+ [cytosol] + Phosphate [cytosol] + L_Tryptophan [cytosol]

7. phospho_L_tyrosine phosphatase (TYRRRpp)
   ATP [cytosol] + H2O [cytosol] + L_Tyrosine [extracellular space] → ADP [cytosol] + H+ [cytosol] + Phosphate [cytosol] + L_Tyrosine [cytosol]

8. psitpp
   Psilocybin [cytosol] + H+ [cytosol] → Psilocybin_e [extracellular space] + Phosphate [cytosol]

9. BIOTIN_t
   ATP [cytosol] + Biotin [extracellular space] + H2O [cytosol] → ADP [cytosol] + Biotin [cytosol] + H+ [cytosol] + Phosphate [cytosol]

10. Zinc (Zn+2) ABC transporter, efflux (Biotinabcpp)
   ATP [cytosol] + Biotin [cytosol] + H2O [cytosol] → ADP [cytosol] + Biotin [extracellular space] + H+ [cytosol] + Phosphate [cytosol]

11. zinc transport in via permease (no H+) (Biotintpp)
   Biotin [extracellular space] → Biotin [cytosol]

12. zinc (Zn+2) transport out via proton antiport (Biotint3pp)
   Biotin [cytosol] + H+ [extracellular space] → Biotin [extracellular space] + H+ [cytosol]

13. L_ser transport via ABC system (SERabcpp)
   ATP [cytosol] + H2O [cytosol] + L_Serine [extracellular space] → ADP [cytosol] + H+ [cytosol] + Phosphate [cytosol] + L_Serine [cytosol]

14. L_ser transport out via proton antiport (SERt3pp)
   H+ [extracellular space] + L_Serine [cytosol] → H+ [cytosol] + L_Serine [extracellular space]